A KEGG organism pathway
Organism: Aquimarina sp. TRL1 (Prokaryotes > Bacteria > Bacteroidota > Aquimarina)
The steps and any description are KEGG's general ones. This genome's genes are matched to them by orthology.
Only part of this genome's gene assignments is listed here.

## Genes
secA (HN014_13795): preprotein translocase subunit SecA [K03070; EC 7.4.2.8]
secE (HN014_12230): preprotein translocase subunit SecE [K03073]
secG (HN014_04715): preprotein translocase subunit SecG [K03075]
secY (HN014_01950): preprotein translocase subunit SecY [K03076]
ffh (HN014_01875): signal recognition particle subunit SRP54 [K03106; EC 3.6.5.4]
ftsY (HN014_13890): fused signal recognition particle receptor [K03110]
tatC (HN014_12775): sec-independent protein translocase protein TatC [K03118]
yajC (HN014_12830): preprotein translocase subunit YajC [K03210]
yidC (HN014_00360): YidC/Oxa1 family membrane protein insertase [K03217]
secDF (HN014_11985): SecD/SecF fusion protein [K12257]

This pathway is Bacterial secretion system - Aquimarina sp. TRL1.
KEGG pathway aqr03070
Class: Environmental Information Processing > Membrane transport

Gram-negative bacteria secrete a wide range of proteins whose functions include biogenesis of organelles, such as pilli and flagella, nutrient acquisition, virulence, and efflux of drugs and other toxins. Six distinct secretion systems have been shown to mediate protein export through the inner and outer membranes of Gram-negative bacteria. These pathways are highly conserved throughout the Gram-negative bacterial species. In Gram-positive bacteria, secreted proteins are commonly translocated across the single membrane by the Sec pathway or the two-arginine (Tat) pathway.
